Pyrimidine catabolism in Escherichia coli O157 H7 str EC4115
Subsystem of AGORA2 Escherichia coli O157 H7 str EC4115, a genome-scale metabolic model of Escherichia coli O157 H7 str EC4115, version 2.01. It holds 12 reactions and 7 genes.

1. Cytosine Deaminase (CSND), EC 3.5.4.1
   cytosine + H2O + H+ → Ammonium + uracil  (cytosol)
   Genes: ECH74115_RS02555

2. Pyrimidine-Nucleoside Phosphorylase (Uracil) (PYNP2r), EC 2.4.2.2, 2.4.2.3
   phosphate + Uridine ⇌ alpha-D-Ribose 1-phosphate + uracil  (cytosol)
   Genes: ECH74115_RS26210

3. DUTP Diphosphatase (DUTPDP), EC 3.6.1.-, 3.6.1.23, 3.6.1.9
   dUTP + H2O → dUMP + H+ + Diphosphate  (cytosol)
   Genes: ECH74115_RS24870

4. 5-Nucleotidase (dUMP) (NTD1), EC 3.1.3.5, 3.1.3.89
   dUMP + H2O → Deoxyuridine + phosphate  (cytosol)
   Genes: ECH74115_RS03300 or ECH74115_RS20000

5. 5-Methylcytosine aminohydrolase (MCSNAH1r), EC 3.5.4.1
   5-Methylcytosine + H2O + H+ → Ammonium + Thymine  (cytosol)
   Genes: ECH74115_RS02555

6. Thymidine Phosphorylase (TMDPP), EC 2.4.2.2, 2.4.2.4
   phosphate + Thymidine ⇌ 2-Deoxy-D-ribose 1-phosphate + Thymine  (cytosol)
   Genes: ECH74115_RS29245

7. 5-Nucleotidase (UMP) (NTD2), EC 3.1.3.5
   H2O + UMP → phosphate + Uridine  (cytosol)
   Genes: ECH74115_RS03300

8. 5-Nucleotidase (dCMP) (NTD3), EC 3.1.3.5, 3.1.3.89
   dCMP + H2O → Deoxycytidine + phosphate  (cytosol)
   Genes: ECH74115_RS03300

9. Deoxycytidine Deaminase (DCYTD), EC 3.5.4.5
   Deoxycytidine + H2O + H+ → Deoxyuridine + Ammonium  (cytosol)
   Genes: ECH74115_RS16505

10. 5-Nucleotidase (CMP) (NTD4), EC 3.1.3.5, 3.1.3.91
   CMP + H2O → Cytidine + phosphate  (cytosol)
   Genes: ECH74115_RS03300

11. Cytidine Deaminase (CYTD), EC 3.5.4.5
   Cytidine + H2O + H+ → Ammonium + Uridine  (cytosol)
   Genes: ECH74115_RS16505

12. 5-Nucleotidase (dTMP) (NTD5), EC 3.1.3.35, 3.1.3.5, 3.1.3.89
   dTMP + H2O → phosphate + Thymidine  (cytosol)
   Genes: ECH74115_RS03300

Genes: ECH74115_RS02555, ECH74115_RS16505, ECH74115_RS24870, ECH74115_RS03300, ECH74115_RS20000, ECH74115_RS26210, ECH74115_RS29245